Cell Wall/Membrane/Envelope Metabolism in an organism or community that the file does not name
Subsystem of P3_C10 (Mvgnu/glyclact), a genome-scale metabolic model of an organism or community that the file does not name. It holds 3 reactions and 2 genes.
The model file names no subsystems; reactions are grouped by the subsystem or pathway that their identifiers have in BiGG, VMH, KEGG or MetaCyc, so a group may be only a fragment of its pathway.

1. UDP-N-acetylglucosamine-N-acetylmuramyl-(pentapeptide)pyrophosphoryl-undecaprenol N-acetylglucosamine transferase
   Undecaprenyl-diphospho-N-acetylmuramoyl-L-alanyl-gamma-D-glutamyl-L-lysyl-D-alanyl-D-alanine + UDP-N-acetyl-D-glucosamine <=> Undecaprenyl-diphospho-N-acetylmuramoyl-(N-acetylglucosamine)-L-alanyl-gamma-D-glutamyl-L-lysyl-D-alanyl-D-alanine + UDP + H+  (cytosol)
   Genes: DEICAJGL_03953

2. Diacylglycerol kinase
   ATP + 1,2-diacyl-sn-glycerol 3-phosphate (MRSA) => ADP + H+ + Phosphatidic acid  (cytosol)
   Genes: DEICAJGL_02770

3. Phosphatidate phosphatase
   H2O + Phosphatidic acid => 1,2-diacyl-sn-glycerol 3-phosphate (MRSA) + Phosphate  (cytosol)

Genes: DEICAJGL_02770, DEICAJGL_03953